Reactions with no subsystem in an organism or community that the file does not name (part 108 of 115)
Subsystem of modelKMX_Insulin (edkerk/pcSecYeastSpecies), a genome-scale metabolic model of an organism or community that the file does not name. It holds 17127 reactions and 738 genes.

16758. r_KLMA_60532_subunit_degradation
   258 ATP + 258 H2O + KLMA 60532 subunit -> 258 H+ + 258 ADP + 258 phosphate + 14 L-glycine + 12 L-serine + 11 L-glutamate + 2 L-glutamine + 4 L-aspartate + 22 L-alanine + 5 L-asparagine + 16 L-arginine + 6 L-threonine + L-tryptophan + 3 L-methionine + 19 L-leucine + 21 L-valine + 5 L-isoleucine + 28 L-lysine + 8 L-proline + 5 L-histidine + 8 L-phenylalanine + 10 L-tyrosine  (cytoplasm)

16759. KLMA_60540 folding into c (KLMA_60540_folding_c)
   KLMA 60540 peptide -> KLMA 60540 folding  (cytoplasm)

16760. KLMA_60540 Misfolding (KLMA_60540_misfold_c)
   KLMA 60540 folding -> KLMA 60540 misfolding  (cytoplasm)

16761. KLMA_60540 Misfolding (KLMA_60540_degradation_misfolding_c)
   KLMA 60540 misfolding -> KLMA 60540 subunit  (cytoplasm)

16762. r_KLMA_60540_subunit_degradation
   248 ATP + 248 H2O + KLMA 60540 subunit -> 248 H+ + 248 ADP + 248 phosphate + 12 L-glycine + 9 L-serine + 12 L-glutamate + 8 L-glutamine + 10 L-aspartate + 6 L-alanine + 12 L-asparagine + 12 L-arginine + 13 L-threonine + L-cysteine + 2 L-methionine + 10 L-leucine + 27 L-valine + 18 L-isoleucine + 20 L-lysine + 4 L-proline + 4 L-histidine + 6 L-phenylalanine + 6 L-tyrosine  (cytoplasm)

16763. KLMA_70037 folding into c (KLMA_70037_folding_c)
   KLMA 70037 peptide -> KLMA 70037 folding  (cytoplasm)

16764. KLMA_70037 Misfolding (KLMA_70037_misfold_c)
   KLMA 70037 folding -> KLMA 70037 misfolding  (cytoplasm)

16765. KLMA_70037 Misfolding (KLMA_70037_degradation_misfolding_c)
   KLMA 70037 misfolding -> KLMA 70037 subunit  (cytoplasm)

16766. r_KLMA_70037_subunit_degradation
   286 ATP + 286 H2O + KLMA 70037 subunit -> 286 H+ + 286 ADP + 286 phosphate + 13 L-glycine + 11 L-serine + 13 L-glutamate + 7 L-glutamine + 10 L-aspartate + 19 L-alanine + 9 L-asparagine + 22 L-arginine + 8 L-threonine + 3 L-cysteine + 2 L-tryptophan + 6 L-methionine + 15 L-leucine + 12 L-valine + 13 L-isoleucine + 24 L-lysine + 10 L-proline + 5 L-histidine + 10 L-phenylalanine + 9 L-tyrosine  (cytoplasm)

16767. KLMA_70068 signal peptide recognition (KLMA_70068_co_translation_TC_sec_SRPC_complex)
   KLMA 70068 peptide -> KLMA 70068 translocate 1  (cytoplasm)

16768. KLMA_70068 signal peptide recognition (KLMA_70068_co_translation_TC_sec_SRC_complex)
   KLMA 70068 translocate 1 -> KLMA 70068 translocate 2  (cytoplasm)

16769. Biding of KLMA_70068-SRPC-SRC to the translocator SEC61C SRCPC and SRC dissociation (KLMA_70068_co_translation_TC_sec_SEC61C_complex)
   2 H2O + 2 GTP + KLMA 70068 translocate 2 -> H+ + 2 phosphate + 2 GDP + KLMA 70068 translocate 3  (cytoplasm)

16770. Biding of KLMA_70068-SRPC-SRC to the translocator SEC61C alternative SRCPC and SRC dissociation (KLMA_70068_co_translation_TC_sec_SSH1C_complex)
   2 H2O + 2 GTP + KLMA 70068 translocate 2 -> H+ + 2 phosphate + 2 GDP + KLMA 70068 translocate 3  (cytoplasm)

16771. KLMA_70070 folding into c (KLMA_70070_folding_c)
   KLMA 70070 peptide -> KLMA 70070 folding  (cytoplasm)

16772. KLMA_70070 Misfolding (KLMA_70070_misfold_c)
   KLMA 70070 folding -> KLMA 70070 misfolding  (cytoplasm)

16773. KLMA_70070 Misfolding (KLMA_70070_degradation_misfolding_c)
   KLMA 70070 misfolding -> KLMA 70070 subunit  (cytoplasm)

16774. r_KLMA_70070_subunit_degradation
   525 ATP + 525 H2O + KLMA 70070 subunit -> 525 H+ + 525 ADP + 525 phosphate + 13 L-glycine + 47 L-serine + 31 L-glutamate + 18 L-glutamine + 31 L-aspartate + 21 L-alanine + 21 L-asparagine + 31 L-arginine + 17 L-threonine + 8 L-cysteine + L-tryptophan + 12 L-methionine + 37 L-leucine + 16 L-valine + 20 L-isoleucine + 25 L-lysine + 13 L-proline + 15 L-histidine + 13 L-phenylalanine + 15 L-tyrosine  (cytoplasm)

16775. KLMA_70092 folding into c (KLMA_70092_folding_c)
   KLMA 70092 peptide -> KLMA 70092 folding  (cytoplasm)

16776. KLMA_70092 Misfolding (KLMA_70092_misfold_c)
   KLMA 70092 folding -> KLMA 70092 misfolding  (cytoplasm)

16777. KLMA_70092 Misfolding (KLMA_70092_degradation_misfolding_c)
   KLMA 70092 misfolding -> KLMA 70092 subunit  (cytoplasm)

16778. r_KLMA_70092_subunit_degradation
   312 ATP + 312 H2O + KLMA 70092 subunit -> 312 H+ + 312 ADP + 312 phosphate + 19 L-glycine + 16 L-serine + 16 L-glutamate + 7 L-glutamine + 17 L-aspartate + 19 L-alanine + 15 L-asparagine + 12 L-arginine + 11 L-threonine + 2 L-cysteine + L-tryptophan + 4 L-methionine + 16 L-leucine + 14 L-valine + 15 L-isoleucine + 17 L-lysine + 7 L-proline + 7 L-histidine + 12 L-phenylalanine + 14 L-tyrosine  (cytoplasm)

16779. KLMA_70149 folding into c (KLMA_70149_folding_c)
   KLMA 70149 peptide -> KLMA 70149 folding  (cytoplasm)

16780. KLMA_70149 Misfolding (KLMA_70149_misfold_c)
   KLMA 70149 folding -> KLMA 70149 misfolding  (cytoplasm)

16781. KLMA_70149 Misfolding (KLMA_70149_degradation_misfolding_c)
   KLMA 70149 misfolding -> KLMA 70149 subunit  (cytoplasm)

16782. r_KLMA_70149_subunit_degradation
   169 ATP + 169 H2O + KLMA 70149 subunit -> 169 H+ + 169 ADP + 169 phosphate + 7 L-glycine + 10 L-serine + 5 L-glutamate + L-glutamine + 4 L-aspartate + 11 L-alanine + 8 L-asparagine + 11 L-arginine + 6 L-threonine + L-tryptophan + 4 L-methionine + 8 L-leucine + 11 L-valine + 8 L-isoleucine + 19 L-lysine + 4 L-proline + 7 L-histidine + 4 L-phenylalanine + 2 L-tyrosine  (cytoplasm)

16783. KLMA_70155 folding into c (KLMA_70155_folding_c)
   KLMA 70155 peptide -> KLMA 70155 folding  (cytoplasm)

16784. KLMA_70155 Misfolding (KLMA_70155_misfold_c)
   KLMA 70155 folding -> KLMA 70155 misfolding  (cytoplasm)

16785. KLMA_70155 Misfolding (KLMA_70155_degradation_misfolding_c)
   KLMA 70155 misfolding -> KLMA 70155 subunit  (cytoplasm)

16786. r_KLMA_70155_subunit_degradation
   178 ATP + 178 H2O + KLMA 70155 subunit -> 178 H+ + 178 ADP + 178 phosphate + 17 L-glycine + 10 L-serine + 4 L-glutamate + 2 L-glutamine + 5 L-aspartate + 15 L-alanine + 8 L-asparagine + 9 L-arginine + 4 L-threonine + 2 L-cysteine + 2 L-tryptophan + 8 L-methionine + 9 L-leucine + 13 L-valine + 6 L-isoleucine + 12 L-lysine + 7 L-proline + 2 L-phenylalanine + 3 L-tyrosine  (cytoplasm)

16787. KLMA_70190 folding into c (KLMA_70190_folding_c)
   KLMA 70190 peptide -> KLMA 70190 folding  (cytoplasm)

16788. KLMA_70190 Misfolding (KLMA_70190_misfold_c)
   KLMA 70190 folding -> KLMA 70190 misfolding  (cytoplasm)

16789. KLMA_70190 Misfolding (KLMA_70190_degradation_misfolding_c)
   KLMA 70190 misfolding -> KLMA 70190 subunit  (cytoplasm)

16790. r_KLMA_70190_subunit_degradation
   162 ATP + 162 H2O + KLMA 70190 subunit -> 162 H+ + 162 ADP + 162 phosphate + 7 L-glycine + 8 L-serine + 5 L-glutamate + 6 L-glutamine + 3 L-aspartate + 13 L-alanine + 4 L-asparagine + 13 L-arginine + 8 L-threonine + L-cysteine + 2 L-methionine + 5 L-leucine + 13 L-valine + 5 L-isoleucine + 22 L-lysine + 5 L-proline + L-histidine + 2 L-phenylalanine + 3 L-tyrosine  (cytoplasm)

16791. KLMA_70234 folding into c (KLMA_70234_folding_c)
   KLMA 70234 peptide -> KLMA 70234 folding  (cytoplasm)

16792. KLMA_70234 Misfolding (KLMA_70234_misfold_c)
   KLMA 70234 folding -> KLMA 70234 misfolding  (cytoplasm)

16793. KLMA_70234 Misfolding (KLMA_70234_degradation_misfolding_c)
   KLMA 70234 misfolding -> KLMA 70234 subunit  (cytoplasm)

16794. r_KLMA_70234_subunit_degradation
   573 ATP + 573 H2O + KLMA 70234 subunit -> 573 H+ + 573 ADP + 573 phosphate + 10 L-glycine + 30 L-serine + 42 L-glutamate + 20 L-glutamine + 28 L-aspartate + 23 L-alanine + 21 L-asparagine + 16 L-arginine + 18 L-threonine + L-cysteine + 5 L-tryptophan + 8 L-methionine + 59 L-leucine + 29 L-valine + 39 L-isoleucine + 47 L-lysine + 8 L-proline + 10 L-histidine + 9 L-phenylalanine + 19 L-tyrosine  (cytoplasm)

16795. KLMA_70297 folding into c (KLMA_70297_folding_c)
   KLMA 70297 peptide -> KLMA 70297 folding  (cytoplasm)

16796. KLMA_70297 Misfolding (KLMA_70297_misfold_c)
   KLMA 70297 folding -> KLMA 70297 misfolding  (cytoplasm)

16797. KLMA_70297 Misfolding (KLMA_70297_degradation_misfolding_c)
   KLMA 70297 misfolding -> KLMA 70297 subunit  (cytoplasm)

16798. r_KLMA_70297_subunit_degradation
   188 ATP + 188 H2O + KLMA 70297 subunit -> 188 H+ + 188 ADP + 188 phosphate + 16 L-glycine + 10 L-serine + 7 L-glutamate + 2 L-glutamine + 4 L-aspartate + 9 L-alanine + 8 L-asparagine + 12 L-arginine + 4 L-threonine + 2 L-cysteine + 2 L-tryptophan + 2 L-methionine + 12 L-leucine + 13 L-valine + 6 L-isoleucine + 22 L-lysine + 6 L-proline + 2 L-histidine + 6 L-phenylalanine + L-tyrosine  (cytoplasm)

16799. KLMA_70315 folding into c (KLMA_70315_folding_c)
   KLMA 70315 peptide -> KLMA 70315 folding  (cytoplasm)

16800. KLMA_70315 Misfolding (KLMA_70315_misfold_c)
   KLMA 70315 folding -> KLMA 70315 misfolding  (cytoplasm)

16801. KLMA_70315 Misfolding (KLMA_70315_degradation_misfolding_c)
   KLMA 70315 misfolding -> KLMA 70315 subunit  (cytoplasm)

16802. r_KLMA_70315_subunit_degradation
   253 ATP + 253 H2O + KLMA 70315 subunit -> 253 H+ + 253 ADP + 253 phosphate + 12 L-glycine + 12 L-serine + 11 L-glutamate + 9 L-glutamine + 15 L-aspartate + 13 L-alanine + 3 L-asparagine + 11 L-arginine + 10 L-threonine + L-cysteine + 5 L-methionine + 24 L-leucine + 16 L-valine + 11 L-isoleucine + 15 L-lysine + 6 L-proline + 3 L-histidine + 8 L-phenylalanine + 11 L-tyrosine  (cytoplasm)

16803. KLMA_70322 folding into c (KLMA_70322_folding_c)
   KLMA 70322 peptide -> KLMA 70322 folding  (cytoplasm)

16804. KLMA_70322 Misfolding (KLMA_70322_misfold_c)
   KLMA 70322 folding -> KLMA 70322 misfolding  (cytoplasm)

16805. KLMA_70322 Misfolding (KLMA_70322_degradation_misfolding_c)
   KLMA 70322 misfolding -> KLMA 70322 subunit  (cytoplasm)

16806. r_KLMA_70322_subunit_degradation
   330 ATP + 330 H2O + KLMA 70322 subunit -> 330 H+ + 330 ADP + 330 phosphate + 15 L-glycine + 19 L-serine + 21 L-glutamate + 16 L-glutamine + 15 L-aspartate + 15 L-alanine + 8 L-asparagine + 16 L-arginine + 15 L-threonine + 5 L-cysteine + L-tryptophan + 2 L-methionine + 20 L-leucine + 23 L-valine + 16 L-isoleucine + 19 L-lysine + 11 L-proline + 3 L-histidine + 6 L-phenylalanine + 9 L-tyrosine  (cytoplasm)

16807. KLMA_70358 folding into c (KLMA_70358_folding_c)
   KLMA 70358 peptide -> KLMA 70358 folding  (cytoplasm)

16808. KLMA_70358 Misfolding (KLMA_70358_misfold_c)
   KLMA 70358 folding -> KLMA 70358 misfolding  (cytoplasm)

16809. KLMA_70358 Misfolding (KLMA_70358_degradation_misfolding_c)
   KLMA 70358 misfolding -> KLMA 70358 subunit  (cytoplasm)

16810. r_KLMA_70358_subunit_degradation
   250 ATP + 250 H2O + KLMA 70358 subunit -> 250 H+ + 250 ADP + 250 phosphate + 9 L-glycine + 9 L-serine + 13 L-glutamate + 6 L-glutamine + 6 L-aspartate + 27 L-alanine + 7 L-asparagine + 30 L-arginine + 6 L-threonine + 2 L-tryptophan + 5 L-methionine + 15 L-leucine + 11 L-valine + 9 L-isoleucine + 24 L-lysine + 4 L-proline + 6 L-histidine + L-phenylalanine + 4 L-tyrosine  (cytoplasm)

16811. KLMA_70365 folding into c (KLMA_70365_folding_c)
   KLMA 70365 peptide -> KLMA 70365 folding  (cytoplasm)

16812. KLMA_70365 Misfolding (KLMA_70365_misfold_c)
   KLMA 70365 folding -> KLMA 70365 misfolding  (cytoplasm)

16813. KLMA_70365 Misfolding (KLMA_70365_degradation_misfolding_c)
   KLMA 70365 misfolding -> KLMA 70365 subunit  (cytoplasm)

16814. r_KLMA_70365_subunit_degradation
   192 ATP + 192 H2O + KLMA 70365 subunit -> 192 H+ + 192 ADP + 192 phosphate + 7 L-glycine + 13 L-serine + 4 L-glutamate + 2 L-glutamine + 12 L-aspartate + 10 L-alanine + 6 L-asparagine + 3 L-arginine + 10 L-threonine + 3 L-cysteine + 3 L-tryptophan + 3 L-methionine + 13 L-leucine + 5 L-valine + 12 L-isoleucine + 12 L-lysine + 15 L-proline + 4 L-histidine + 5 L-phenylalanine + 7 L-tyrosine  (cytoplasm)

16815. KLMA_70419 folding into c (KLMA_70419_folding_c)
   KLMA 70419 peptide -> KLMA 70419 folding  (cytoplasm)

16816. KLMA_70419 Misfolding (KLMA_70419_misfold_c)
   KLMA 70419 folding -> KLMA 70419 misfolding  (cytoplasm)

16817. KLMA_70419 Misfolding (KLMA_70419_degradation_misfolding_c)
   KLMA 70419 misfolding -> KLMA 70419 subunit  (cytoplasm)

16818. r_KLMA_70419_subunit_degradation
   642 ATP + 642 H2O + KLMA 70419 subunit -> 642 H+ + 642 ADP + 642 phosphate + 23 L-glycine + 35 L-serine + 59 L-glutamate + 19 L-glutamine + 54 L-aspartate + 43 L-alanine + 19 L-asparagine + 21 L-arginine + 13 L-threonine + 2 L-tryptophan + 12 L-methionine + 34 L-leucine + 28 L-valine + 18 L-isoleucine + 52 L-lysine + 22 L-proline + 8 L-histidine + 19 L-phenylalanine + 14 L-tyrosine  (cytoplasm)

16819. KLMA_70422 folding into c (KLMA_70422_folding_c)
   KLMA 70422 peptide -> KLMA 70422 folding  (cytoplasm)

16820. KLMA_70422 Misfolding (KLMA_70422_misfold_c)
   KLMA 70422 folding -> KLMA 70422 misfolding  (cytoplasm)

16821. KLMA_70422 Misfolding (KLMA_70422_degradation_misfolding_c)
   KLMA 70422 misfolding -> KLMA 70422 subunit  (cytoplasm)

16822. r_KLMA_70422_subunit_degradation
   612 ATP + 612 H2O + KLMA 70422 subunit -> 612 H+ + 612 ADP + 612 phosphate + 36 L-glycine + 30 L-serine + 44 L-glutamate + 13 L-glutamine + 30 L-aspartate + 38 L-alanine + 14 L-asparagine + 32 L-arginine + 24 L-threonine + 6 L-cysteine + 3 L-tryptophan + 12 L-methionine + 34 L-leucine + 33 L-valine + 29 L-isoleucine + 38 L-lysine + 29 L-proline + 2 L-histidine + 14 L-phenylalanine + 11 L-tyrosine  (cytoplasm)

16823. KLMA_70440 folding into c (KLMA_70440_folding_c)
   KLMA 70440 peptide -> KLMA 70440 folding  (cytoplasm)

16824. KLMA_70440 Misfolding (KLMA_70440_misfold_c)
   KLMA 70440 folding -> KLMA 70440 misfolding  (cytoplasm)

16825. KLMA_70440 Misfolding (KLMA_70440_degradation_misfolding_c)
   KLMA 70440 misfolding -> KLMA 70440 subunit  (cytoplasm)

16826. r_KLMA_70440_subunit_degradation
   404 ATP + 404 H2O + KLMA 70440 subunit -> 404 H+ + 404 ADP + 404 phosphate + 19 L-glycine + 19 L-serine + 24 L-glutamate + 18 L-glutamine + 17 L-aspartate + 18 L-alanine + 16 L-asparagine + 15 L-arginine + 15 L-threonine + L-cysteine + 3 L-tryptophan + 22 L-methionine + 26 L-leucine + 30 L-valine + 14 L-isoleucine + 21 L-lysine + 9 L-proline + 10 L-histidine + 8 L-phenylalanine + 7 L-tyrosine  (cytoplasm)

16827. KLMA_80081 folding into c (KLMA_80081_folding_c)
   KLMA 80081 peptide -> KLMA 80081 folding  (cytoplasm)

16828. KLMA_80081 Misfolding (KLMA_80081_misfold_c)
   KLMA 80081 folding -> KLMA 80081 misfolding  (cytoplasm)

16829. KLMA_80081 Misfolding (KLMA_80081_degradation_misfolding_c)
   KLMA 80081 misfolding -> KLMA 80081 subunit  (cytoplasm)

16830. r_KLMA_80081_subunit_degradation
   262 ATP + 262 H2O + KLMA 80081 subunit -> 262 H+ + 262 ADP + 262 phosphate + 5 L-glycine + 10 L-serine + 27 L-glutamate + 7 L-glutamine + 9 L-aspartate + 18 L-alanine + 9 L-asparagine + 26 L-arginine + 5 L-threonine + 4 L-cysteine + L-tryptophan + 10 L-methionine + 13 L-leucine + 8 L-valine + 6 L-isoleucine + 23 L-lysine + 5 L-proline + 3 L-histidine + 10 L-phenylalanine + 4 L-tyrosine  (cytoplasm)

16831. KLMA_80096 folding into c (KLMA_80096_folding_c)
   KLMA 80096 peptide -> KLMA 80096 folding  (cytoplasm)

16832. KLMA_80096 Misfolding (KLMA_80096_misfold_c)
   KLMA 80096 folding -> KLMA 80096 misfolding  (cytoplasm)

16833. KLMA_80096 Misfolding (KLMA_80096_degradation_misfolding_c)
   KLMA 80096 misfolding -> KLMA 80096 subunit  (cytoplasm)

16834. r_KLMA_80096_subunit_degradation
   248 ATP + 248 H2O + KLMA 80096 subunit -> 248 H+ + 248 ADP + 248 phosphate + 12 L-glycine + 9 L-serine + 12 L-glutamate + 8 L-glutamine + 10 L-aspartate + 6 L-alanine + 12 L-asparagine + 11 L-arginine + 13 L-threonine + L-cysteine + 2 L-methionine + 10 L-leucine + 27 L-valine + 18 L-isoleucine + 21 L-lysine + 4 L-proline + 4 L-histidine + 6 L-phenylalanine + 6 L-tyrosine  (cytoplasm)

16835. KLMA_80222 folding into c (KLMA_80222_folding_c)
   KLMA 80222 peptide -> KLMA 80222 folding  (cytoplasm)

16836. KLMA_80222 Misfolding (KLMA_80222_misfold_c)
   KLMA 80222 folding -> KLMA 80222 misfolding  (cytoplasm)

16837. KLMA_80222 Misfolding (KLMA_80222_degradation_misfolding_c)
   KLMA 80222 misfolding -> KLMA 80222 subunit  (cytoplasm)

16838. r_KLMA_80222_subunit_degradation
   244 ATP + 244 H2O + KLMA 80222 subunit -> 244 H+ + 244 ADP + 244 phosphate + 6 L-glycine + 11 L-serine + 13 L-glutamate + 13 L-glutamine + 8 L-aspartate + 14 L-alanine + 6 L-asparagine + 13 L-arginine + 8 L-threonine + 2 L-methionine + 21 L-leucine + 14 L-valine + 15 L-isoleucine + 20 L-lysine + 9 L-proline + 5 L-histidine + 8 L-phenylalanine + 3 L-tyrosine  (cytoplasm)

16839. KLMA_80354 folding into c (KLMA_80354_folding_c)
   KLMA 80354 peptide -> KLMA 80354 folding  (cytoplasm)

16840. KLMA_80354 Misfolding (KLMA_80354_misfold_c)
   KLMA 80354 folding -> KLMA 80354 misfolding  (cytoplasm)

16841. KLMA_80354 Misfolding (KLMA_80354_degradation_misfolding_c)
   KLMA 80354 misfolding -> KLMA 80354 subunit  (cytoplasm)

16842. r_KLMA_80354_subunit_degradation
   266 ATP + 266 H2O + KLMA 80354 subunit -> 266 H+ + 266 ADP + 266 phosphate + 19 L-glycine + 16 L-serine + 12 L-glutamate + 5 L-glutamine + 14 L-aspartate + 14 L-alanine + 7 L-asparagine + 7 L-arginine + 11 L-threonine + 4 L-cysteine + L-tryptophan + 4 L-methionine + 21 L-leucine + 15 L-valine + 13 L-isoleucine + 14 L-lysine + 7 L-proline + 2 L-histidine + 12 L-phenylalanine + 8 L-tyrosine  (cytoplasm)

16843. KLMA_80365 folding into c (KLMA_80365_folding_c)
   KLMA 80365 peptide -> KLMA 80365 folding  (cytoplasm)

16844. KLMA_80365 Misfolding (KLMA_80365_misfold_c)
   KLMA 80365 folding -> KLMA 80365 misfolding  (cytoplasm)

16845. KLMA_80365 Misfolding (KLMA_80365_degradation_misfolding_c)
   KLMA 80365 misfolding -> KLMA 80365 subunit  (cytoplasm)

16846. r_KLMA_80365_subunit_degradation
   275 ATP + 275 H2O + KLMA 80365 subunit -> 275 H+ + 275 ADP + 275 phosphate + 17 L-glycine + 13 L-serine + 15 L-glutamate + 7 L-glutamine + 3 L-aspartate + 27 L-alanine + 11 L-asparagine + 23 L-arginine + 18 L-threonine + L-cysteine + 3 L-tryptophan + 3 L-methionine + 10 L-leucine + 8 L-valine + 10 L-isoleucine + 23 L-lysine + 3 L-proline + 5 L-histidine + 7 L-phenylalanine + 6 L-tyrosine  (cytoplasm)

16847. KLMA_80401 folding into c (KLMA_80401_folding_c)
   KLMA 80401 peptide -> KLMA 80401 folding  (cytoplasm)

16848. KLMA_80401 Misfolding (KLMA_80401_misfold_c)
   KLMA 80401 folding -> KLMA 80401 misfolding  (cytoplasm)

16849. KLMA_80401 Misfolding (KLMA_80401_degradation_misfolding_c)
   KLMA 80401 misfolding -> KLMA 80401 subunit  (cytoplasm)

16850. r_KLMA_80401_subunit_degradation
   561 ATP + 561 H2O + KLMA 80401 subunit -> 561 H+ + 561 ADP + 561 phosphate + 24 L-glycine + 26 L-serine + 34 L-glutamate + 23 L-glutamine + 37 L-aspartate + 38 L-alanine + 21 L-asparagine + 21 L-arginine + 21 L-threonine + L-cysteine + L-tryptophan + 14 L-methionine + 47 L-leucine + 29 L-valine + 23 L-isoleucine + 34 L-lysine + 15 L-proline + 3 L-histidine + 15 L-phenylalanine + 6 L-tyrosine  (cytoplasm)

16851. KLMA_80413 folding into c (KLMA_80413_folding_c)
   KLMA 80413 peptide -> KLMA 80413 folding  (cytoplasm)

16852. KLMA_80413 Misfolding (KLMA_80413_misfold_c)
   KLMA 80413 folding -> KLMA 80413 misfolding  (cytoplasm)

16853. KLMA_80413 Misfolding (KLMA_80413_degradation_misfolding_c)
   KLMA 80413 misfolding -> KLMA 80413 subunit  (cytoplasm)

16854. r_KLMA_80413_subunit_degradation
   331 ATP + 331 H2O + KLMA 80413 subunit -> 331 H+ + 331 ADP + 331 phosphate + 11 L-glycine + 14 L-serine + 19 L-glutamate + 10 L-glutamine + 4 L-aspartate + 35 L-alanine + 11 L-asparagine + 12 L-arginine + 13 L-threonine + L-cysteine + 2 L-tryptophan + 4 L-methionine + 23 L-leucine + 18 L-valine + 13 L-isoleucine + 37 L-lysine + 15 L-proline + 2 L-histidine + 4 L-phenylalanine + 8 L-tyrosine  (cytoplasm)

16855. r_KLMA_10022_peptide_translation
   641 ATP + 1282 H2O + 641 GTP + 24 Val-tRNA(Val) + 18 Ile-tRNA(Ile) + 25 Leu-tRNA(Leu) + 4 Trp-tRNA(Trp) + 8 Met-tRNA(Met) + 4 Cys-tRNA(Cys) + 7 His-tRNA(His) + 9 Tyr-tRNA(Tyr) + 18 Ala-tRNA(Ala) + 12 Asn-tRNA(Asn) + 9 Gln-tRNA(Gln) + 9 Gly-tRNA(Gly) + 45 Lys-tRNA(Lys) + 12 Phe-tRNA(Phe) + 18 Pro-tRNA(Pro) + 15 Ser-tRNA(Ser) + 13 Thr-tRNA(Thr) + 17 Asp-tRNA(Asp) + 22 s_0428 + 31 s_0748 -> 1282 H+ + 641 ADP + 1282 phosphate + 641 GDP + 24 tRNA(Val), cytoplasmic + 18 tRNA(Ile), cytoplasmic + 25 tRNA(Leu), cytoplasmic + 4 tRNA(Trp), cytoplasmic + 8 tRNA(Met), cytoplasmic + 4 tRNA(Cys), cytoplasmic + 7 tRNA(His), cytoplasmic + 9 tRNA(Tyr), cytoplasmic + 18 tRNA(Ala), cytoplasmic + 12 tRNA(Asn), cytoplasmic + 9 tRNA(Gln), cytoplasmic + 9 tRNA(Gly), cytoplasmic + 45 tRNA(Lys), cytoplasmic + 12 tRNA(Phe), cytoplasmic + 18 tRNA(Pro), cytoplasmic + 15 tRNA(Ser), cytoplasmic + 13 tRNA(Thr), cytoplasmic + 17 tRNA(Asp), cytoplasmic + 22 s_1583 + 31 s_1591 + KLMA 10022 peptide  (cytoplasm)

16856. r_KLMA_10031_peptide_translation
   1673 ATP + 3346 H2O + 1673 GTP + 43 Val-tRNA(Val) + 45 Ile-tRNA(Ile) + 71 Leu-tRNA(Leu) + 8 Trp-tRNA(Trp) + 17 Met-tRNA(Met) + 6 Cys-tRNA(Cys) + 14 His-tRNA(His) + 16 Tyr-tRNA(Tyr) + 60 Ala-tRNA(Ala) + 37 Asn-tRNA(Asn) + 29 Gln-tRNA(Gln) + 41 Gly-tRNA(Gly) + 117 Lys-tRNA(Lys) + 27 Phe-tRNA(Phe) + 29 Pro-tRNA(Pro) + 45 Ser-tRNA(Ser) + 31 Thr-tRNA(Thr) + 65 Asp-tRNA(Asp) + 41 s_0428 + 94 s_0748 -> 3346 H+ + 1673 ADP + 3346 phosphate + 1673 GDP + 43 tRNA(Val), cytoplasmic + 45 tRNA(Ile), cytoplasmic + 71 tRNA(Leu), cytoplasmic + 8 tRNA(Trp), cytoplasmic + 17 tRNA(Met), cytoplasmic + 6 tRNA(Cys), cytoplasmic + 14 tRNA(His), cytoplasmic + 16 tRNA(Tyr), cytoplasmic + 60 tRNA(Ala), cytoplasmic + 37 tRNA(Asn), cytoplasmic + 29 tRNA(Gln), cytoplasmic + 41 tRNA(Gly), cytoplasmic + 117 tRNA(Lys), cytoplasmic + 27 tRNA(Phe), cytoplasmic + 29 tRNA(Pro), cytoplasmic + 45 tRNA(Ser), cytoplasmic + 31 tRNA(Thr), cytoplasmic + 65 tRNA(Asp), cytoplasmic + 41 s_1583 + 94 s_1591 + KLMA 10031 peptide  (cytoplasm)

16857. r_KLMA_10063_peptide_translation
   653 ATP + 1306 H2O + 653 GTP + 24 Val-tRNA(Val) + 12 Ile-tRNA(Ile) + 32 Leu-tRNA(Leu) + 2 Trp-tRNA(Trp) + 12 Met-tRNA(Met) + 4 Cys-tRNA(Cys) + 11 His-tRNA(His) + 9 Tyr-tRNA(Tyr) + 9 Ala-tRNA(Ala) + 18 Asn-tRNA(Asn) + 19 Gln-tRNA(Gln) + 7 Gly-tRNA(Gly) + 36 Lys-tRNA(Lys) + 19 Phe-tRNA(Phe) + 15 Pro-tRNA(Pro) + 24 Ser-tRNA(Ser) + 11 Thr-tRNA(Thr) + 14 Asp-tRNA(Asp) + 18 s_0428 + 30 s_0748 -> 1306 H+ + 653 ADP + 1306 phosphate + 653 GDP + 24 tRNA(Val), cytoplasmic + 12 tRNA(Ile), cytoplasmic + 32 tRNA(Leu), cytoplasmic + 2 tRNA(Trp), cytoplasmic + 12 tRNA(Met), cytoplasmic + 4 tRNA(Cys), cytoplasmic + 11 tRNA(His), cytoplasmic + 9 tRNA(Tyr), cytoplasmic + 9 tRNA(Ala), cytoplasmic + 18 tRNA(Asn), cytoplasmic + 19 tRNA(Gln), cytoplasmic + 7 tRNA(Gly), cytoplasmic + 36 tRNA(Lys), cytoplasmic + 19 tRNA(Phe), cytoplasmic + 15 tRNA(Pro), cytoplasmic + 24 tRNA(Ser), cytoplasmic + 11 tRNA(Thr), cytoplasmic + 14 tRNA(Asp), cytoplasmic + 18 s_1583 + 30 s_1591 + KLMA 10063 peptide  (cytoplasm)

16858. r_KLMA_10083_peptide_translation
   193 ATP + 386 H2O + 193 GTP + 2 Val-tRNA(Val) + Ile-tRNA(Ile) + 4 Leu-tRNA(Leu) + 2 Trp-tRNA(Trp) + 4 Met-tRNA(Met) + 4 Cys-tRNA(Cys) + 4 His-tRNA(His) + 4 Tyr-tRNA(Tyr) + 8 Ala-tRNA(Ala) + 3 Asn-tRNA(Asn) + 3 Gln-tRNA(Gln) + 7 Gly-tRNA(Gly) + 11 Lys-tRNA(Lys) + 5 Phe-tRNA(Phe) + 2 Pro-tRNA(Pro) + 11 Ser-tRNA(Ser) + 8 Thr-tRNA(Thr) + 12 s_0428 + s_0748 -> 386 H+ + 193 ADP + 386 phosphate + 193 GDP + 2 tRNA(Val), cytoplasmic + tRNA(Ile), cytoplasmic + 4 tRNA(Leu), cytoplasmic + 2 tRNA(Trp), cytoplasmic + 4 tRNA(Met), cytoplasmic + 4 tRNA(Cys), cytoplasmic + 4 tRNA(His), cytoplasmic + 4 tRNA(Tyr), cytoplasmic + 8 tRNA(Ala), cytoplasmic + 3 tRNA(Asn), cytoplasmic + 3 tRNA(Gln), cytoplasmic + 7 tRNA(Gly), cytoplasmic + 11 tRNA(Lys), cytoplasmic + 5 tRNA(Phe), cytoplasmic + 2 tRNA(Pro), cytoplasmic + 11 tRNA(Ser), cytoplasmic + 8 tRNA(Thr), cytoplasmic + 12 s_1583 + s_1591 + KLMA 10083 peptide  (cytoplasm)

16859. r_KLMA_10085_peptide_translation
   507 ATP + 1014 H2O + 507 GTP + 24 Val-tRNA(Val) + 14 Ile-tRNA(Ile) + 29 Leu-tRNA(Leu) + Trp-tRNA(Trp) + 6 Met-tRNA(Met) + 7 Cys-tRNA(Cys) + 5 His-tRNA(His) + 5 Tyr-tRNA(Tyr) + 12 Ala-tRNA(Ala) + 9 Asn-tRNA(Asn) + 8 Gln-tRNA(Gln) + 13 Gly-tRNA(Gly) + 24 Lys-tRNA(Lys) + 7 Phe-tRNA(Phe) + 13 Pro-tRNA(Pro) + 22 Ser-tRNA(Ser) + 11 Thr-tRNA(Thr) + 18 Asp-tRNA(Asp) + 12 s_0428 + 13 s_0748 -> 1014 H+ + 507 ADP + 1014 phosphate + 507 GDP + 24 tRNA(Val), cytoplasmic + 14 tRNA(Ile), cytoplasmic + 29 tRNA(Leu), cytoplasmic + tRNA(Trp), cytoplasmic + 6 tRNA(Met), cytoplasmic + 7 tRNA(Cys), cytoplasmic + 5 tRNA(His), cytoplasmic + 5 tRNA(Tyr), cytoplasmic + 12 tRNA(Ala), cytoplasmic + 9 tRNA(Asn), cytoplasmic + 8 tRNA(Gln), cytoplasmic + 13 tRNA(Gly), cytoplasmic + 24 tRNA(Lys), cytoplasmic + 7 tRNA(Phe), cytoplasmic + 13 tRNA(Pro), cytoplasmic + 22 tRNA(Ser), cytoplasmic + 11 tRNA(Thr), cytoplasmic + 18 tRNA(Asp), cytoplasmic + 12 s_1583 + 13 s_1591 + KLMA 10085 peptide  (cytoplasm)

16860. r_KLMA_10199_peptide_translation
   657 ATP + 1314 H2O + 657 GTP + 26 Val-tRNA(Val) + 19 Ile-tRNA(Ile) + 17 Leu-tRNA(Leu) + Trp-tRNA(Trp) + 8 Met-tRNA(Met) + 2 Cys-tRNA(Cys) + 7 His-tRNA(His) + 7 Tyr-tRNA(Tyr) + 29 Ala-tRNA(Ala) + 5 Asn-tRNA(Asn) + 7 Gln-tRNA(Gln) + 64 Gly-tRNA(Gly) + 18 Lys-tRNA(Lys) + 11 Phe-tRNA(Phe) + 15 Pro-tRNA(Pro) + 21 Ser-tRNA(Ser) + 6 Thr-tRNA(Thr) + 11 Asp-tRNA(Asp) + 33 s_0428 + 21 s_0748 -> 1314 H+ + 657 ADP + 1314 phosphate + 657 GDP + 26 tRNA(Val), cytoplasmic + 19 tRNA(Ile), cytoplasmic + 17 tRNA(Leu), cytoplasmic + tRNA(Trp), cytoplasmic + 8 tRNA(Met), cytoplasmic + 2 tRNA(Cys), cytoplasmic + 7 tRNA(His), cytoplasmic + 7 tRNA(Tyr), cytoplasmic + 29 tRNA(Ala), cytoplasmic + 5 tRNA(Asn), cytoplasmic + 7 tRNA(Gln), cytoplasmic + 64 tRNA(Gly), cytoplasmic + 18 tRNA(Lys), cytoplasmic + 11 tRNA(Phe), cytoplasmic + 15 tRNA(Pro), cytoplasmic + 21 tRNA(Ser), cytoplasmic + 6 tRNA(Thr), cytoplasmic + 11 tRNA(Asp), cytoplasmic + 33 s_1583 + 21 s_1591 + KLMA 10199 peptide  (cytoplasm)

16861. r_KLMA_10209_peptide_translation
   1187 ATP + 2374 H2O + 1187 GTP + 36 Val-tRNA(Val) + 42 Ile-tRNA(Ile) + 69 Leu-tRNA(Leu) + 5 Met-tRNA(Met) + 6 Cys-tRNA(Cys) + 12 His-tRNA(His) + 16 Tyr-tRNA(Tyr) + 29 Ala-tRNA(Ala) + 25 Asn-tRNA(Asn) + 32 Gln-tRNA(Gln) + 29 Gly-tRNA(Gly) + 65 Lys-tRNA(Lys) + 26 Phe-tRNA(Phe) + 19 Pro-tRNA(Pro) + 40 Ser-tRNA(Ser) + 28 Thr-tRNA(Thr) + 38 Asp-tRNA(Asp) + 29 s_0428 + 47 s_0748 -> 2374 H+ + 1187 ADP + 2374 phosphate + 1187 GDP + 36 tRNA(Val), cytoplasmic + 42 tRNA(Ile), cytoplasmic + 69 tRNA(Leu), cytoplasmic + 5 tRNA(Met), cytoplasmic + 6 tRNA(Cys), cytoplasmic + 12 tRNA(His), cytoplasmic + 16 tRNA(Tyr), cytoplasmic + 29 tRNA(Ala), cytoplasmic + 25 tRNA(Asn), cytoplasmic + 32 tRNA(Gln), cytoplasmic + 29 tRNA(Gly), cytoplasmic + 65 tRNA(Lys), cytoplasmic + 26 tRNA(Phe), cytoplasmic + 19 tRNA(Pro), cytoplasmic + 40 tRNA(Ser), cytoplasmic + 28 tRNA(Thr), cytoplasmic + 38 tRNA(Asp), cytoplasmic + 29 s_1583 + 47 s_1591 + KLMA 10209 peptide  (cytoplasm)

16862. r_KLMA_10262_peptide_translation
   733 ATP + 1466 H2O + 733 GTP + 28 Val-tRNA(Val) + 35 Ile-tRNA(Ile) + 30 Leu-tRNA(Leu) + 5 Trp-tRNA(Trp) + 11 Met-tRNA(Met) + 3 Cys-tRNA(Cys) + 5 His-tRNA(His) + 9 Tyr-tRNA(Tyr) + 19 Ala-tRNA(Ala) + 14 Asn-tRNA(Asn) + 7 Gln-tRNA(Gln) + 37 Gly-tRNA(Gly) + 24 Lys-tRNA(Lys) + 13 Phe-tRNA(Phe) + 14 Pro-tRNA(Pro) + 30 Ser-tRNA(Ser) + 22 Thr-tRNA(Thr) + 20 Asp-tRNA(Asp) + 21 s_0428 + 19 s_0748 -> 1466 H+ + 733 ADP + 1466 phosphate + 733 GDP + 28 tRNA(Val), cytoplasmic + 35 tRNA(Ile), cytoplasmic + 30 tRNA(Leu), cytoplasmic + 5 tRNA(Trp), cytoplasmic + 11 tRNA(Met), cytoplasmic + 3 tRNA(Cys), cytoplasmic + 5 tRNA(His), cytoplasmic + 9 tRNA(Tyr), cytoplasmic + 19 tRNA(Ala), cytoplasmic + 14 tRNA(Asn), cytoplasmic + 7 tRNA(Gln), cytoplasmic + 37 tRNA(Gly), cytoplasmic + 24 tRNA(Lys), cytoplasmic + 13 tRNA(Phe), cytoplasmic + 14 tRNA(Pro), cytoplasmic + 30 tRNA(Ser), cytoplasmic + 22 tRNA(Thr), cytoplasmic + 20 tRNA(Asp), cytoplasmic + 21 s_1583 + 19 s_1591 + KLMA 10262 peptide  (cytoplasm)

16863. r_KLMA_10275_peptide_translation
   1057 ATP + 2114 H2O + 1057 GTP + 23 Val-tRNA(Val) + 31 Ile-tRNA(Ile) + 43 Leu-tRNA(Leu) + 7 Trp-tRNA(Trp) + 17 Met-tRNA(Met) + 8 Cys-tRNA(Cys) + 15 His-tRNA(His) + 17 Tyr-tRNA(Tyr) + 24 Ala-tRNA(Ala) + 33 Asn-tRNA(Asn) + 18 Gln-tRNA(Gln) + 29 Gly-tRNA(Gly) + 44 Lys-tRNA(Lys) + 26 Phe-tRNA(Phe) + 30 Pro-tRNA(Pro) + 38 Ser-tRNA(Ser) + 29 Thr-tRNA(Thr) + 33 Asp-tRNA(Asp) + 22 s_0428 + 41 s_0748 -> 2114 H+ + 1057 ADP + 2114 phosphate + 1057 GDP + 23 tRNA(Val), cytoplasmic + 31 tRNA(Ile), cytoplasmic + 43 tRNA(Leu), cytoplasmic + 7 tRNA(Trp), cytoplasmic + 17 tRNA(Met), cytoplasmic + 8 tRNA(Cys), cytoplasmic + 15 tRNA(His), cytoplasmic + 17 tRNA(Tyr), cytoplasmic + 24 tRNA(Ala), cytoplasmic + 33 tRNA(Asn), cytoplasmic + 18 tRNA(Gln), cytoplasmic + 29 tRNA(Gly), cytoplasmic + 44 tRNA(Lys), cytoplasmic + 26 tRNA(Phe), cytoplasmic + 30 tRNA(Pro), cytoplasmic + 38 tRNA(Ser), cytoplasmic + 29 tRNA(Thr), cytoplasmic + 33 tRNA(Asp), cytoplasmic + 22 s_1583 + 41 s_1591 + KLMA 10275 peptide  (cytoplasm)

16864. r_KLMA_10286_peptide_translation
   859 ATP + 1718 H2O + 859 GTP + 31 Val-tRNA(Val) + 29 Ile-tRNA(Ile) + 49 Leu-tRNA(Leu) + 11 Met-tRNA(Met) + 4 His-tRNA(His) + 12 Tyr-tRNA(Tyr) + 30 Ala-tRNA(Ala) + 15 Asn-tRNA(Asn) + 20 Gln-tRNA(Gln) + 24 Gly-tRNA(Gly) + 24 Lys-tRNA(Lys) + 13 Phe-tRNA(Phe) + 19 Pro-tRNA(Pro) + 35 Ser-tRNA(Ser) + 19 Thr-tRNA(Thr) + 34 Asp-tRNA(Asp) + 30 s_0428 + 30 s_0748 -> 1718 H+ + 859 ADP + 1718 phosphate + 859 GDP + 31 tRNA(Val), cytoplasmic + 29 tRNA(Ile), cytoplasmic + 49 tRNA(Leu), cytoplasmic + 11 tRNA(Met), cytoplasmic + 4 tRNA(His), cytoplasmic + 12 tRNA(Tyr), cytoplasmic + 30 tRNA(Ala), cytoplasmic + 15 tRNA(Asn), cytoplasmic + 20 tRNA(Gln), cytoplasmic + 24 tRNA(Gly), cytoplasmic + 24 tRNA(Lys), cytoplasmic + 13 tRNA(Phe), cytoplasmic + 19 tRNA(Pro), cytoplasmic + 35 tRNA(Ser), cytoplasmic + 19 tRNA(Thr), cytoplasmic + 34 tRNA(Asp), cytoplasmic + 30 s_1583 + 30 s_1591 + KLMA 10286 peptide  (cytoplasm)

16865. r_KLMA_10302_peptide_translation
   693 ATP + 1386 H2O + 693 GTP + 8 Val-tRNA(Val) + 15 Ile-tRNA(Ile) + 15 Leu-tRNA(Leu) + Trp-tRNA(Trp) + 13 Met-tRNA(Met) + 7 His-tRNA(His) + 6 Tyr-tRNA(Tyr) + 13 Ala-tRNA(Ala) + 13 Asn-tRNA(Asn) + 17 Gln-tRNA(Gln) + 13 Gly-tRNA(Gly) + 59 Lys-tRNA(Lys) + 15 Phe-tRNA(Phe) + 4 Pro-tRNA(Pro) + 31 Ser-tRNA(Ser) + 11 Thr-tRNA(Thr) + 23 Asp-tRNA(Asp) + 29 s_0428 + 53 s_0748 -> 1386 H+ + 693 ADP + 1386 phosphate + 693 GDP + 8 tRNA(Val), cytoplasmic + 15 tRNA(Ile), cytoplasmic + 15 tRNA(Leu), cytoplasmic + tRNA(Trp), cytoplasmic + 13 tRNA(Met), cytoplasmic + 7 tRNA(His), cytoplasmic + 6 tRNA(Tyr), cytoplasmic + 13 tRNA(Ala), cytoplasmic + 13 tRNA(Asn), cytoplasmic + 17 tRNA(Gln), cytoplasmic + 13 tRNA(Gly), cytoplasmic + 59 tRNA(Lys), cytoplasmic + 15 tRNA(Phe), cytoplasmic + 4 tRNA(Pro), cytoplasmic + 31 tRNA(Ser), cytoplasmic + 11 tRNA(Thr), cytoplasmic + 23 tRNA(Asp), cytoplasmic + 29 s_1583 + 53 s_1591 + KLMA 10302 peptide  (cytoplasm)

16866. r_KLMA_10334_peptide_translation
   1545 ATP + 3090 H2O + 1545 GTP + 45 Val-tRNA(Val) + 32 Ile-tRNA(Ile) + 74 Leu-tRNA(Leu) + 6 Trp-tRNA(Trp) + 23 Met-tRNA(Met) + 5 Cys-tRNA(Cys) + 16 His-tRNA(His) + 15 Tyr-tRNA(Tyr) + 61 Ala-tRNA(Ala) + 34 Asn-tRNA(Asn) + 29 Gln-tRNA(Gln) + 35 Gly-tRNA(Gly) + 77 Lys-tRNA(Lys) + 24 Phe-tRNA(Phe) + 19 Pro-tRNA(Pro) + 68 Ser-tRNA(Ser) + 32 Thr-tRNA(Thr) + 50 Asp-tRNA(Asp) + 44 s_0428 + 83 s_0748 -> 3090 H+ + 1545 ADP + 3090 phosphate + 1545 GDP + 45 tRNA(Val), cytoplasmic + 32 tRNA(Ile), cytoplasmic + 74 tRNA(Leu), cytoplasmic + 6 tRNA(Trp), cytoplasmic + 23 tRNA(Met), cytoplasmic + 5 tRNA(Cys), cytoplasmic + 16 tRNA(His), cytoplasmic + 15 tRNA(Tyr), cytoplasmic + 61 tRNA(Ala), cytoplasmic + 34 tRNA(Asn), cytoplasmic + 29 tRNA(Gln), cytoplasmic + 35 tRNA(Gly), cytoplasmic + 77 tRNA(Lys), cytoplasmic + 24 tRNA(Phe), cytoplasmic + 19 tRNA(Pro), cytoplasmic + 68 tRNA(Ser), cytoplasmic + 32 tRNA(Thr), cytoplasmic + 50 tRNA(Asp), cytoplasmic + 44 s_1583 + 83 s_1591 + KLMA 10334 peptide  (cytoplasm)

16867. r_KLMA_10349_peptide_translation
   543 ATP + 1086 H2O + 543 GTP + 19 Val-tRNA(Val) + 21 Ile-tRNA(Ile) + 26 Leu-tRNA(Leu) + 2 Trp-tRNA(Trp) + 7 Met-tRNA(Met) + 6 Cys-tRNA(Cys) + 7 His-tRNA(His) + 6 Tyr-tRNA(Tyr) + 13 Ala-tRNA(Ala) + 13 Asn-tRNA(Asn) + 10 Gln-tRNA(Gln) + 10 Gly-tRNA(Gly) + 36 Lys-tRNA(Lys) + 8 Phe-tRNA(Phe) + 12 Pro-tRNA(Pro) + 17 Ser-tRNA(Ser) + 11 Thr-tRNA(Thr) + 18 Asp-tRNA(Asp) + 10 s_0428 + 19 s_0748 -> 1086 H+ + 543 ADP + 1086 phosphate + 543 GDP + 19 tRNA(Val), cytoplasmic + 21 tRNA(Ile), cytoplasmic + 26 tRNA(Leu), cytoplasmic + 2 tRNA(Trp), cytoplasmic + 7 tRNA(Met), cytoplasmic + 6 tRNA(Cys), cytoplasmic + 7 tRNA(His), cytoplasmic + 6 tRNA(Tyr), cytoplasmic + 13 tRNA(Ala), cytoplasmic + 13 tRNA(Asn), cytoplasmic + 10 tRNA(Gln), cytoplasmic + 10 tRNA(Gly), cytoplasmic + 36 tRNA(Lys), cytoplasmic + 8 tRNA(Phe), cytoplasmic + 12 tRNA(Pro), cytoplasmic + 17 tRNA(Ser), cytoplasmic + 11 tRNA(Thr), cytoplasmic + 18 tRNA(Asp), cytoplasmic + 10 s_1583 + 19 s_1591 + KLMA 10349 peptide  (cytoplasm)

16868. r_KLMA_10376_peptide_translation
   371 ATP + 742 H2O + 371 GTP + 12 Val-tRNA(Val) + 7 Ile-tRNA(Ile) + 11 Leu-tRNA(Leu) + 2 Trp-tRNA(Trp) + 2 Met-tRNA(Met) + 4 His-tRNA(His) + 5 Tyr-tRNA(Tyr) + 23 Ala-tRNA(Ala) + 7 Asn-tRNA(Asn) + 13 Gln-tRNA(Gln) + 10 Gly-tRNA(Gly) + 17 Lys-tRNA(Lys) + 6 Phe-tRNA(Phe) + 5 Pro-tRNA(Pro) + 17 Ser-tRNA(Ser) + 11 Thr-tRNA(Thr) + 3 Asp-tRNA(Asp) + 19 s_0428 + 11 s_0748 -> 742 H+ + 371 ADP + 742 phosphate + 371 GDP + 12 tRNA(Val), cytoplasmic + 7 tRNA(Ile), cytoplasmic + 11 tRNA(Leu), cytoplasmic + 2 tRNA(Trp), cytoplasmic + 2 tRNA(Met), cytoplasmic + 4 tRNA(His), cytoplasmic + 5 tRNA(Tyr), cytoplasmic + 23 tRNA(Ala), cytoplasmic + 7 tRNA(Asn), cytoplasmic + 13 tRNA(Gln), cytoplasmic + 10 tRNA(Gly), cytoplasmic + 17 tRNA(Lys), cytoplasmic + 6 tRNA(Phe), cytoplasmic + 5 tRNA(Pro), cytoplasmic + 17 tRNA(Ser), cytoplasmic + 11 tRNA(Thr), cytoplasmic + 3 tRNA(Asp), cytoplasmic + 19 s_1583 + 11 s_1591 + KLMA 10376 peptide  (cytoplasm)

16869. r_KLMA_10388_peptide_translation
   833 ATP + 1666 H2O + 833 GTP + 20 Val-tRNA(Val) + 8 Ile-tRNA(Ile) + 26 Leu-tRNA(Leu) + Trp-tRNA(Trp) + 8 Met-tRNA(Met) + 5 His-tRNA(His) + 7 Tyr-tRNA(Tyr) + 35 Ala-tRNA(Ala) + 11 Asn-tRNA(Asn) + 20 Gln-tRNA(Gln) + 12 Gly-tRNA(Gly) + 67 Lys-tRNA(Lys) + 10 Phe-tRNA(Phe) + 12 Pro-tRNA(Pro) + 29 Ser-tRNA(Ser) + 11 Thr-tRNA(Thr) + 31 Asp-tRNA(Asp) + 25 s_0428 + 78 s_0748 -> 1666 H+ + 833 ADP + 1666 phosphate + 833 GDP + 20 tRNA(Val), cytoplasmic + 8 tRNA(Ile), cytoplasmic + 26 tRNA(Leu), cytoplasmic + tRNA(Trp), cytoplasmic + 8 tRNA(Met), cytoplasmic + 5 tRNA(His), cytoplasmic + 7 tRNA(Tyr), cytoplasmic + 35 tRNA(Ala), cytoplasmic + 11 tRNA(Asn), cytoplasmic + 20 tRNA(Gln), cytoplasmic + 12 tRNA(Gly), cytoplasmic + 67 tRNA(Lys), cytoplasmic + 10 tRNA(Phe), cytoplasmic + 12 tRNA(Pro), cytoplasmic + 29 tRNA(Ser), cytoplasmic + 11 tRNA(Thr), cytoplasmic + 31 tRNA(Asp), cytoplasmic + 25 s_1583 + 78 s_1591 + KLMA 10388 peptide  (cytoplasm)

16870. r_KLMA_10405_peptide_translation
   517 ATP + 1034 H2O + 517 GTP + 15 Val-tRNA(Val) + 6 Ile-tRNA(Ile) + 21 Leu-tRNA(Leu) + Trp-tRNA(Trp) + 4 Met-tRNA(Met) + 3 His-tRNA(His) + 19 Ala-tRNA(Ala) + 8 Asn-tRNA(Asn) + 15 Gln-tRNA(Gln) + 8 Gly-tRNA(Gly) + 33 Lys-tRNA(Lys) + 7 Phe-tRNA(Phe) + 8 Pro-tRNA(Pro) + 23 Ser-tRNA(Ser) + 8 Thr-tRNA(Thr) + 22 Asp-tRNA(Asp) + 20 s_0428 + 37 s_0748 -> 1034 H+ + 517 ADP + 1034 phosphate + 517 GDP + 15 tRNA(Val), cytoplasmic + 6 tRNA(Ile), cytoplasmic + 21 tRNA(Leu), cytoplasmic + tRNA(Trp), cytoplasmic + 4 tRNA(Met), cytoplasmic + 3 tRNA(His), cytoplasmic + 19 tRNA(Ala), cytoplasmic + 8 tRNA(Asn), cytoplasmic + 15 tRNA(Gln), cytoplasmic + 8 tRNA(Gly), cytoplasmic + 33 tRNA(Lys), cytoplasmic + 7 tRNA(Phe), cytoplasmic + 8 tRNA(Pro), cytoplasmic + 23 tRNA(Ser), cytoplasmic + 8 tRNA(Thr), cytoplasmic + 22 tRNA(Asp), cytoplasmic + 20 s_1583 + 37 s_1591 + KLMA 10405 peptide  (cytoplasm)

16871. r_KLMA_10418_peptide_translation
   607 ATP + 1214 H2O + 607 GTP + 19 Val-tRNA(Val) + 15 Ile-tRNA(Ile) + 26 Leu-tRNA(Leu) + 10 Met-tRNA(Met) + 7 His-tRNA(His) + 11 Tyr-tRNA(Tyr) + 16 Ala-tRNA(Ala) + 12 Asn-tRNA(Asn) + 16 Gln-tRNA(Gln) + 15 Gly-tRNA(Gly) + 34 Lys-tRNA(Lys) + 19 Phe-tRNA(Phe) + 14 Pro-tRNA(Pro) + 17 Ser-tRNA(Ser) + 11 Thr-tRNA(Thr) + 22 Asp-tRNA(Asp) + 14 s_0428 + 25 s_0748 -> 1214 H+ + 607 ADP + 1214 phosphate + 607 GDP + 19 tRNA(Val), cytoplasmic + 15 tRNA(Ile), cytoplasmic + 26 tRNA(Leu), cytoplasmic + 10 tRNA(Met), cytoplasmic + 7 tRNA(His), cytoplasmic + 11 tRNA(Tyr), cytoplasmic + 16 tRNA(Ala), cytoplasmic + 12 tRNA(Asn), cytoplasmic + 16 tRNA(Gln), cytoplasmic + 15 tRNA(Gly), cytoplasmic + 34 tRNA(Lys), cytoplasmic + 19 tRNA(Phe), cytoplasmic + 14 tRNA(Pro), cytoplasmic + 17 tRNA(Ser), cytoplasmic + 11 tRNA(Thr), cytoplasmic + 22 tRNA(Asp), cytoplasmic + 14 s_1583 + 25 s_1591 + KLMA 10418 peptide  (cytoplasm)

16872. r_KLMA_10484_peptide_translation
   1025 ATP + 2050 H2O + 1025 GTP + 32 Val-tRNA(Val) + 32 Ile-tRNA(Ile) + 51 Leu-tRNA(Leu) + Trp-tRNA(Trp) + 11 Met-tRNA(Met) + 4 Cys-tRNA(Cys) + 7 His-tRNA(His) + 14 Tyr-tRNA(Tyr) + 39 Ala-tRNA(Ala) + 24 Asn-tRNA(Asn) + 19 Gln-tRNA(Gln) + 33 Gly-tRNA(Gly) + 50 Lys-tRNA(Lys) + 24 Phe-tRNA(Phe) + 22 Pro-tRNA(Pro) + 32 Ser-tRNA(Ser) + 30 Thr-tRNA(Thr) + 29 Asp-tRNA(Asp) + 27 s_0428 + 31 s_0748 -> 2050 H+ + 1025 ADP + 2050 phosphate + 1025 GDP + 32 tRNA(Val), cytoplasmic + 32 tRNA(Ile), cytoplasmic + 51 tRNA(Leu), cytoplasmic + tRNA(Trp), cytoplasmic + 11 tRNA(Met), cytoplasmic + 4 tRNA(Cys), cytoplasmic + 7 tRNA(His), cytoplasmic + 14 tRNA(Tyr), cytoplasmic + 39 tRNA(Ala), cytoplasmic + 24 tRNA(Asn), cytoplasmic + 19 tRNA(Gln), cytoplasmic + 33 tRNA(Gly), cytoplasmic + 50 tRNA(Lys), cytoplasmic + 24 tRNA(Phe), cytoplasmic + 22 tRNA(Pro), cytoplasmic + 32 tRNA(Ser), cytoplasmic + 30 tRNA(Thr), cytoplasmic + 29 tRNA(Asp), cytoplasmic + 27 s_1583 + 31 s_1591 + KLMA 10484 peptide  (cytoplasm)